One subsystem of MEintmetabat2297Balanced (celawson87/reverseEcology), a genome-scale metabolic model of an organism or community that the file does not name: 3 reactions and 2 genes.

reaction | equation | compartment | EC | gene rule | PMID
5-amino-6-(5-phosphoribitylamino)uracil:NADP+ 1'-oxidoreductase | NADP + 5-Amino-6--5-phosphoribitylaminouracil <=> H+ + NADPH + 5-Amino-6--5-phosphoribosylaminouracil | cytoplasm | 1.1.1.193 | kb|g.236106.CDS.508 | -
2,5-Diamino-6-hydroxy-4-(5-phosphoribosylamino)-pyrimidine | H+ + H2O + 2,5-Diamino-6-(5'-phosphoribosylamino)-4-pyrimidineone => NH3 + 5-Amino-6--5-phosphoribosylaminouracil | cytoplasm | 3.5.4.26 | kb|g.236106.CDS.508 and kb|g.236106.CDS.508 | -
6,7-Dimethyl-8-(1-D-ribityl)lumazine:6,7-dimethyl-8-(1-D-ribityl) | 4--1-D-Ribitylamino-5-aminouracil + 3-4-dihydroxy-2-butanone4-phosphate <=> H+ + 2 H2O + Phosphate + 6-7-Dimethyl-8--1-D-ribityllumazine | cytoplasm | 2.5.1.9 | kb|g.236106.CDS.505 | -

Genes: kb|g.236106.CDS.508, kb|g.236106.CDS.505

Subsystem: Riboflavin, FMN and FAD metabolism